# Protein export - Lactobacillus helveticus H9
KEGG pathway lhh03060
Organism: Lactobacillus helveticus H9 (Prokaryotes > Bacteria > Bacilli > Lactobacillus)
The steps and any description are KEGG's general ones. This genome's genes are matched to them by orthology.
Class: Genetic Information Processing > Folding, sorting and degradation

## Genes
* secY (LBH_0264): Preprotein translocase subunit secY [K03076]
* secE (LBH_0303): Preprotein translocase, SecE subunit [K03073]
* secG (LBH_1449): Preprotein translocase subunit SecG [K03075]
* LBH_0352: Preprotein translocase subunit YajC [K03210]
* LBH_1325: Preprotein translocase subunit YidC [K03217]
* LBH_1752: Preprotein translocase subunit YidC [K03217]
* secA (LBH_0578): Protein translocase subunit secA [K03070; EC 7.4.2.8]
* LBH_1136: Signal recognition protein Ffh [K03106; EC 3.6.5.4]
* LBH_1142: Cell division protein [K03110]
* LBH_1048: Signal peptidase I [K03100; EC 3.4.21.89]
* LBH_1685: Signal peptidase I [K03100; EC 3.4.21.89]
* LBH_1026: Signal peptidase II [K03101; EC 3.4.23.36]
